pyrimidine deoxyribonucleotides de novo biosynthesis II in Limosilactobacillus vaginalis DSM 5837 = ATCC 49540
Subsystem of Generated by homology with MetaCyc database (JunGeng/Microbiota-D3), a genome-scale metabolic model of Limosilactobacillus vaginalis DSM 5837 = ATCC 49540. It holds 3 reactions and 4 genes.

1. dTMP synthase;thymidylate synthase;5,10-methylenetetrahydrofolate:dUMP C-methyltransferase (THYMIDYLATESYN-RXN), EC 2.1.1.45
   dUMP + (-)CH2H4folate => DIHYDROFOLATE-GLU-N + dTMP  (system)
   Genes: N4627_RS04365
   Rhea 12105; KEGG R02101

2. thymidylate kinase;dTMP kinase (DTMPKI-RXN), EC 2.7.4.12, 2.7.4.13, 2.7.4.9
   ATP + dTMP => ADP + dTDP  (system)
   Genes: WP_003717551.1
   Rhea 13518; KEGG R02094

3. dTDP kinase (DTDPKIN-RXN), EC 2.7.4.6
   ATP + dTDP => ADP + dTTP  (system)
   Genes: WP_003716673.1 or WP_003717797.1
   Rhea 27683; KEGG R02093